One subsystem of Lactobacillus johnsonii strain UMNLJ54 (Tjmoutinho/Lactobacillus), a genome-scale metabolic model of Lactobacillus johnsonii: 3 reactions and 2 genes.
The model file names no subsystems; reactions are grouped by the subsystem or pathway that their identifiers have in BiGG, VMH, KEGG or MetaCyc, so a group may be only a fragment of its pathway.

- L-Glutamate5-semialdehyde => H2O + H+ + 1-Pyrroline-5-carboxylate in the cytosol. L-glutamate 5-semialdehyde dehydratase (spontaneous), no gene assigned.
- H2O + N-Acetylornithine <=> Acetate + Ornithine in the cytosol. N2-Acetyl-L-ornithine amidohydrolase (EC 3.5.1.14, 3.5.1.16), encoded by 33959_._338_._peg_._1944.
- Ornithine + H+ => CO2 + Putrescine in the cytosol. L-ornithine carboxy-lyase (putrescine-forming) (EC 4.1.1.17), encoded by 33959_._338_._peg_._129.

Subsystem: Arginine and proline metabolism